# C5-Branched dibasic acid metabolism - Lactobacillus johnsonii N6.2
KEGG pathway ljn00660
Organism: Lactobacillus johnsonii N6.2 (Prokaryotes > Bacteria > Bacilli > Lactobacillus)
The steps and any description are KEGG's general ones. This genome's genes are matched to them by orthology.
Class: Metabolism > Carbohydrate metabolism

Reactions
Pyruvate => (S)-2-Acetolactate. (S)-2-Acetolactate + CO2 <=> 2 Pyruvate (R00226, EC 2.2.1.6). Catalysed by acetolactate synthase I/II/III large subunit: T285_05165.
(S)-2-Acetolactate => (R)-Acetoin. (S)-2-Acetolactate <=> (R)-Acetoin + CO2 (R02948, EC 4.1.1.5). Catalysed by acetolactate decarboxylase: T285_05160.
